AGORA2 Capnocytophaga sp oral taxon 338 str F0234: Reactions with no subsystem
Organism: Capnocytophaga sp oral taxon 338 str F0234
9 reactions and 4 genes.

- ADP [cytosol] + 4 proton [periplasm] + hydrogenphosphate [cytosol] -> ATP [cytosol] + Water [cytosol] + 3 proton [cytosol]. ATP synthase (four protons for one ATP), periplasmatic, no gene assigned.
- 2 proton [cytosol] + 0.5 O2 [cytosol] + Ubiquinol-8 [cytosol] -> Water [cytosol] + 2 proton [periplasm] + Ubiquinone-8 [cytosol]. cytochrome oxidase bd (ubiquinol-8: 2 protons), periplasmatic, no gene assigned.
- proton + Nicotinamide adenine dinucleotide - reduced + Ubiquinone-8 -> Nicotinamide adenine dinucleotide + Ubiquinol-8 in the cytosol. NADH dehydrogenase (ubiquinone-8 ) (EC 1.6.5.3), encoded by HMPREF9071_RS04390.
- 2-Demethylmenaquinone 8 + proton + Nicotinamide adenine dinucleotide - reduced -> 2-Demethylmenaquinol 8 + Nicotinamide adenine dinucleotide in the cytosol. NADH dehydrogenase (demethylmenaquinone-8 & 0 protons) (EC 1.6.5.3), encoded by HMPREF9071_RS04390.
- 2 Ferrocytochrome C + 2 proton + 0.5 O2 -> 2 Ferricytochrome c + Water in the cytosol. cytochrome-c oxidase (2 protons) (EC 1.9.3.1), encoded by HMPREF9071_RS05090 or HMPREF9071_RS05100 or HMPREF9071_RS05100.
- 6 Ferricytochrome c + 2 Water + Ammonium <-> 6 Ferrocytochrome C + 8 proton + Nitrite in the cytosol. Cytochrome c nitrite reductase (EC 1.7.2.2), encoded by HMPREF9071_RS03350.
- 2 proton [cytosol] + Menaquinol 8 [cytosol] + 0.5 O2 [cytosol] -> Water [cytosol] + 2 proton [periplasm] + Menaquinone 8 [cytosol]. cytochrome oxidase bd (menaquinol-8: 2 protons), periplasmatic, no gene assigned.
- proton + Menaquinone 8 + Nicotinamide adenine dinucleotide - reduced -> Menaquinol 8 + Nicotinamide adenine dinucleotide in the cytosol. NADH dehydrogenase (menaquinone-8 & 0 protons) (EC 1.6.5.3), encoded by HMPREF9071_RS04390.
- 0.0030965 10-Formyltetrahydrofolate + 0.0030965 2-Demethylmenaquinone 8 + 0.0030965 5-Methyltetrahydrofolate + 0.0030965 acyl carrier protein + 0.025011 Peptidoglycan polymer (n subunits) + 0.0030965 Adenosylcobalamin + 0.42793 L-alanine + 0.0030965 S-Adenosyl-L-methionine + 0.2467 L-arginine + 0.20083 L-asparagine + 0.20083 L-aspartate + 40.1102 ATP + 0.0030965 calcium(2+) + 0.0030965 Chloride + 0.010648 cardiolipin (tetraoctadecanoyl, n-C18:0) + 0.010648 cardiolipin (14-methyl-hexadecanoyl, anteiso-C17) + 0.010648 cardiolipin (15-methyl-hexadecanoyl, iso-C17) + 0.0030965 Coenzyme A + 0.0030965 Co2+ + 0.025011 core oligosaccharide lipid A + 0.084104 CTP + 0.0030965 Cu2+ + 0.076147 L-cysteine + 0.01974 dATP + 0.012305 dCTP + 0.012305 dGTP + DNA replication + 0.02504 dTDP-L-rhamnose + 0.01974 dTTP + 0.0030965 Flavin adenine dinucleotide oxidized + 0.0030965 Fe2+ + 0.0030965 Fe3+ + 0.21909 L-glutamine + 0.21909 L-glutamate + 0.50987 Glycine + 0.0030965 Reduced glutathione + 0.13541 GTP + 35.5403 Water + 0.079264 L-histidine + 0.2418 L-isoleucine + 0.0030965 potassium + 0.02504 KDO(2)-lipid IV(A) with laurate + 0.37539 L-leucine + 0.28544 L-lysine + 0.1278 L-methionine + 0.0030965 magnesium + 0.0030965 Mn2+ + 0.0030965 Menaquinone 8 + 0.0030965 Nicotinamide adenine dinucleotide + 0.0030965 Nicotinamide adenine dinucleotide phosphate + 0.010648 phosphatidylethanolamine (dioctadecanoyl, n-C18:0) + 0.010648 Phosphatidylethanolamine (14-methyl-hexadecanoyl, anteiso-C17) + 0.010648 Phosphatidylethanolamine (15-methyl-hexadecanoyl, iso-C17) + 0.010648 Phosphatidylglycerol (dioctadecanoyl, n-C18:0) + 0.010648 Phosphatidylglycerol (14-methyl-hexadecanoyl, anteiso-C17) + 0.010648 Phosphatidylglycerol (15-methyl-hexadecanoyl, iso-C17) + 0.15452 L-phenylalanine + 0.0030965 Protoheme + 0.18435 L-proline + Protein biosynthesis + 0.0030965 Putrescine + 0.0030965 Pyridoxal 5-phosphate + 0.0030965 Ubiquinone-8 + 0.0030965 Riboflavin + RNA transcription + 0.17946 L-serine + 0.0030965 Siroheme + 0.0030965 sulfate + 0.0030965 Spermidine + 0.0030965 5,6,7,8-Tetrahydrofolate + 0.0030965 Thiamine diphosphate + 0.21107 L-threonine + 0.047202 L-tryptophan + 0.12068 L-tyrosine + 0.025011 Undecaprenyl diphosphate + 0.090832 UTP + 0.35223 L-valine + 0.0030965 Zinc -> 0.025011 Peptidoglycan polymer (n-1 subunits) + 40 ADP + 0.0030965 apoprotein + Produced biomass + 0.0030965 Cobinamide + 0.0030965 5,6-Dimethylbenzimidazole + 40 proton + 39.9969 hydrogenphosphate + 0.48461 Diphosphate in the cytosol. bio1, no gene assigned.